One subsystem of JX_bin_10_pep (JianfengLiu1/Biohydrogen_GEMs_iMeta), a genome-scale metabolic model of an organism or community that the file does not name: 6 reactions and 1 gene.
The model file names no subsystems; reactions are grouped by the subsystem or pathway that their identifiers have in BiGG, VMH, KEGG or MetaCyc, so a group may be only a fragment of its pathway.

- H2O + NADH => (R)-NADHX in the cytosol. NADH hydratase, spontaneous (no gene).
- Adenosine 5'-(3-{5-[(2S)-5-carbamoyl-2-hydroxy-3,4-dihydropyridin-1-yl]-5-deoxy-?-D-ribofuranosyl} dihydrogen diphosphate) <=> (R)-NADHX in the cytosol. NADHX epimerase, encoded by JX_bin_10_GM001500.
- ADP + Adenosine 5'-(3-{5-[(2S)-5-carbamoyl-2-hydroxy-3,4-dihydropyridin-1-yl]-5-deoxy-?-D-ribofuranosyl} dihydrogen diphosphate) => AMP + H+ + NADH + Phosphate in the cytosol. NADHX dehydratase, encoded by JX_bin_10_GM001500.
- H2O + NADPH => (R)-NADPHX in the cytosol. NADPH hydratase, spontaneous (no gene).
- (R)-NADPHX <=> (S)-NADPHX in the cytosol. NADPHX epimerase, encoded by JX_bin_10_GM001500.
- ADP + (S)-NADPHX => AMP + H+ + NADPH + Phosphate in the cytosol. NADPHX dehydratase, encoded by JX_bin_10_GM001500.

Subsystem: Metabolite Repair